# Biosynthesis of cofactors - Nitrosomonas europaea
KEGG pathway neu01240
Organism: Nitrosomonas europaea (Prokaryotes > Bacteria > Betaproteobacteria > Nitrosomonas)
Projected from a reference pathway through KEGG orthologs, so not all of it need apply to this organism.
Class: Pathway map

[Heme biosynthesis, plants and bacteria, glutamate => heme (module M00121, complete in this genome)]
1) L-Glutamate => L-Glutamyl-tRNA(Glu). tRNA(Glu) + L-Glutamate + ATP <=> L-Glutamyl-tRNA(Glu) + Diphosphate + AMP (R05578, EC 6.1.1.17). Catalysed by glutamyl-tRNA synthetase: gltX (NE1624).
2) L-Glutamyl-tRNA(Glu) => (S)-4-Amino-5-oxopentanoate. L-Glutamyl-tRNA(Glu) + NADPH + H+ <=> (S)-4-Amino-5-oxopentanoate + tRNA(Glu) + NADP+ (R04109, EC 1.2.1.70). Catalysed by glutamyl-tRNA reductase: hemA (NE1914).
3) (S)-4-Amino-5-oxopentanoate => 5-Aminolevulinate. 5-Aminolevulinate <=> (S)-4-Amino-5-oxopentanoate (R02272, EC 5.4.3.8). Catalysed by glutamate-1-semialdehyde 2,1-aminomutase: hemL (NE1423).
4) 5-Aminolevulinate => Porphobilinogen. 2 5-Aminolevulinate <=> Porphobilinogen + 2 H2O (R00036, EC 4.2.1.24). Catalysed by porphobilinogen synthase: NE2457.
5) Porphobilinogen => Hydroxymethylbilane. 4 Porphobilinogen + H2O <=> Hydroxymethylbilane + 4 Ammonia (R00084, EC 2.5.1.61). Catalysed by hydroxymethylbilane synthase: hemC (NE0590).
6) Hydroxymethylbilane => Uroporphyrinogen III. Hydroxymethylbilane <=> Uroporphyrinogen III + H2O (R03165, EC 4.2.1.75). Catalysed by uroporphyrinogen-III synthase: hemD (NE0591).
7) Uroporphyrinogen III => Coproporphyrinogen III. Uroporphyrinogen III <=> Coproporphyrinogen III + 4 CO2 (R03197, EC 4.1.1.37). Catalysed by uroporphyrinogen decarboxylase: NE0445.
8) Coproporphyrinogen III => Protoporphyrinogen IX. Coproporphyrinogen III + Oxygen <=> Protoporphyrinogen IX + 2 CO2 + 2 H2O (R03220, EC 1.3.3.3). Catalysed by coproporphyrinogen III oxidase: hemF (NE1876).
9) Protoporphyrinogen IX => Protoporphyrin. Protoporphyrinogen IX + 3 Acceptor <=> Protoporphyrin + 3 Reduced acceptor (R12605, EC 1.3.99.-). Catalysed by protoporphyrinogen IX oxidase: NE1756.
10) Protoporphyrin => Heme. Protoporphyrin + Fe2+ <=> Heme + 2 H+ (R00310, EC 4.98.1.1). Catalysed by protoporphyrin/coproporphyrin ferrochelatase: hemH (NE1476).

[Pimeloyl-ACP biosynthesis, BioC-BioH pathway, malonyl-ACP => pimeloyl-ACP (module M00572, complete in this genome)]
1) Malonyl-[acyl-carrier protein] => Malonyl-[acp] methyl ester. S-Adenosyl-L-methionine + Malonyl-[acyl-carrier protein] <=> S-Adenosyl-L-homocysteine + Malonyl-[acp] methyl ester (R09543, EC 2.1.1.197). Catalysed by malonyl-CoA O-methyltransferase: bioC (NE2297).
2) Malonyl-[acp] methyl ester => 3-Ketoglutaryl-[acp] methyl ester. Malonyl-[acp] methyl ester + Malonyl-[acyl-carrier protein] <=> 3-Ketoglutaryl-[acp] methyl ester + CO2 + Acyl-carrier protein (R10115, EC 2.3.1.179). Catalysed by 3-oxoacyl-[acyl-carrier-protein] synthase II: fabF1 (NE1650).
3) 3-Ketoglutaryl-[acp] methyl ester => 3-Hydroxyglutaryl-[acp] methyl ester. 3-Ketoglutaryl-[acp] methyl ester + NADPH + H+ <=> 3-Hydroxyglutaryl-[acp] methyl ester + NADP+ (R10116, EC 1.1.1.100). Catalysed by 3-oxoacyl-[acyl-carrier protein] reductase: fabG1 (NE1648).
4) 3-Hydroxyglutaryl-[acp] methyl ester => Enoylglutaryl-[acp] methyl ester. 3-Hydroxyglutaryl-[acp] methyl ester <=> Enoylglutaryl-[acp] methyl ester + H2O (R10117, EC 4.2.1.59). Catalysed by 3-hydroxyacyl-[acyl-carrier-protein] dehydratase: fabZ (NE1708).
5) Enoylglutaryl-[acp] methyl ester => Glutaryl-[acp] methyl ester. Enoylglutaryl-[acp] methyl ester + NADPH + H+ <=> Glutaryl-[acp] methyl ester + NADP+ (R10118, EC 1.3.1.10). Catalysed by enoyl-[acyl-carrier protein] reductase I: NE2205.
6) Glutaryl-[acp] methyl ester => 3-Ketopimeloyl-[acp] methyl ester. Glutaryl-[acp] methyl ester + Malonyl-[acyl-carrier protein] <=> 3-Ketopimeloyl-[acp] methyl ester + CO2 + Acyl-carrier protein (R10119, EC 2.3.1.179). Catalysed by 3-oxoacyl-[acyl-carrier-protein] synthase II: fabF1.
7) 3-Ketopimeloyl-[acp] methyl ester => 3-Hydroxypimeloyl-[acp] methyl ester. 3-Ketopimeloyl-[acp] methyl ester + NADPH + H+ <=> 3-Hydroxypimeloyl-[acp] methyl ester + NADP+ (R10120, EC 1.1.1.100). Catalysed by 3-oxoacyl-[acyl-carrier protein] reductase: fabG1.
8) 3-Hydroxypimeloyl-[acp] methyl ester => Enoylpimeloyl-[acp] methyl ester. 3-Hydroxypimeloyl-[acp] methyl ester <=> Enoylpimeloyl-[acp] methyl ester + H2O (R10121, EC 4.2.1.59). Catalysed by 3-hydroxyacyl-[acyl-carrier-protein] dehydratase: fabZ.
9) Enoylpimeloyl-[acp] methyl ester => Pimeloyl-[acyl-carrier protein] methyl ester. Enoylpimeloyl-[acp] methyl ester + NADPH + H+ <=> Pimeloyl-[acyl-carrier protein] methyl ester + NADP+ (R10122, EC 1.3.1.10). Catalysed by enoyl-[acyl-carrier protein] reductase I: NE2205.
10) Pimeloyl-[acyl-carrier protein] methyl ester => Pimeloyl-[acyl-carrier protein]. Pimeloyl-[acyl-carrier protein] methyl ester + H2O <=> Pimeloyl-[acyl-carrier protein] + Methanol (R09725, EC 3.1.1.85). Catalysed by pimeloyl-[acyl-carrier protein] methyl ester esterase: bioH (NE2298).

[Ubiquinone biosynthesis, prokaryotes, chorismate (+ polyprenyl-PP) => ubiquinol (module M00117, complete in this genome)]
1) Chorismate <=> 4-Hydroxybenzoate. 4-Hydroxybenzoate + Pyruvate <=> Chorismate (R01302, EC 4.1.3.40). Catalysed by chorismate lyase: NE1837.
2) 4-Hydroxybenzoate + all-trans-Polyprenyl diphosphate => 4-Hydroxy-3-polyprenylbenzoate. all-trans-Polyprenyl diphosphate + 4-Hydroxybenzoate <=> 4-Hydroxy-3-polyprenylbenzoate + Diphosphate (R05000, EC 2.5.1.39). Catalysed by 4-hydroxybenzoate polyprenyltransferase: ubiA (NE1838).
3) 4-Hydroxy-3-polyprenylbenzoate => 2-Polyprenylphenol. 2-Polyprenylphenol + CO2 <=> 4-Hydroxy-3-polyprenylbenzoate (R04985, EC 4.1.1.98). Catalysed by 4-hydroxy-3-polyprenylbenzoate decarboxylase: NE1839; flavin prenyltransferase: NE0058.
4) 2-Polyprenylphenol => 2-Polyprenyl-6-hydroxyphenol. 2-Polyprenylphenol + NADPH + H+ + Oxygen <=> 2-Polyprenyl-6-hydroxyphenol + NADP+ + H2O (R08768, EC 1.14.13.240). Catalysed by 2-polyprenylphenol 6-hydroxylase: NE1512.
5) 2-Polyprenyl-6-hydroxyphenol => 2-Polyprenyl-6-methoxyphenol. 2-Polyprenyl-6-hydroxyphenol + S-Adenosyl-L-methionine <=> 2-Polyprenyl-6-methoxyphenol + S-Adenosyl-L-homocysteine (R08769, EC 2.1.1.222). Catalysed by 2-polyprenyl-6-hydroxyphenyl methylase / 3-demethylubiquinone-9 3-methyltransferase: ubiG (NE2547).
6) 2-Polyprenyl-6-methoxyphenol => 2-Methoxy-6-all-trans-polyprenyl-1,4-benzoquinol. 2-Polyprenyl-6-methoxyphenol + Oxygen <=> 2-Methoxy-6-all-trans-polyprenyl-1,4-benzoquinol + H2O (R12658, EC 1.14.13.-). Catalysed by 2-octaprenyl-6-methoxyphenol hydroxylase: ubiH (NE0873).
7) 2-Methoxy-6-all-trans-polyprenyl-1,4-benzoquinol => 5-Methoxy-2-methyl-3-(all-trans-polyprenyl)benzene-1,4-diol. S-Adenosyl-L-methionine + 2-Methoxy-6-all-trans-polyprenyl-1,4-benzoquinol <=> S-Adenosyl-L-homocysteine + 5-Methoxy-2-methyl-3-(all-trans-polyprenyl)benzene-1,4-diol (R09737, EC 2.1.1.201). Catalysed by demethylmenaquinone methyltransferase / 2-methoxy-6-polyprenyl-1,4-benzoquinol methylase: UbiE (NE1146).
8) 5-Methoxy-2-methyl-3-(all-trans-polyprenyl)benzene-1,4-diol => 3-Demethylubiquinol. 5-Methoxy-2-methyl-3-(all-trans-polyprenyl)benzene-1,4-diol + Reduced acceptor + Oxygen <=> 3-Demethylubiquinol + Acceptor + H2O (R12067, EC 1.14.99.60). Catalysed by 3-demethoxyubiquinol 3-hydroxylase: NE1669.
9) 3-Demethylubiquinol => Ubiquinol. S-Adenosyl-L-methionine + 3-Demethylubiquinol <=> S-Adenosyl-L-homocysteine + Ubiquinol (R12657, EC 2.1.1.64). Catalysed by 2-polyprenyl-6-hydroxyphenyl methylase / 3-demethylubiquinone-9 3-methyltransferase: ubiG.

[Siroheme biosynthesis, glutamyl-tRNA => siroheme (module M00846, complete in this genome)]
1) L-Glutamyl-tRNA(Glu) => (S)-4-Amino-5-oxopentanoate. Reaction R04109 (hemA), as in step 2 of module M00121.
2) (S)-4-Amino-5-oxopentanoate => 5-Aminolevulinate. Reaction R02272 (hemL), as in step 3 of module M00121.
3) 5-Aminolevulinate => Porphobilinogen. Reaction R00036 (NE2457), as in step 4 of module M00121.
4) Porphobilinogen => Hydroxymethylbilane. Reaction R00084 (hemC), as in step 5 of module M00121.
5) Hydroxymethylbilane => Uroporphyrinogen III. Reaction R03165 (hemD), as in step 6 of module M00121.
6) Uroporphyrinogen III => Precorrin 2. 2 S-Adenosyl-L-methionine + Uroporphyrinogen III <=> 2 S-Adenosyl-L-homocysteine + Precorrin 2 (R03194, EC 2.1.1.107). Catalysed by uroporphyrin-III C-methyltransferase / precorrin-2 dehydrogenase / sirohydrochlorin ferrochelatase: cysG (NE0532); uroporphyrin-III C-methyltransferase: NE0592.
7) Precorrin 2 => Sirohydrochlorin. Precorrin 2 + NAD+ <=> Sirohydrochlorin + NADH + H+ (R03947, EC 1.3.1.76). Catalysed by uroporphyrin-III C-methyltransferase / precorrin-2 dehydrogenase / sirohydrochlorin ferrochelatase: cysG.
8) Sirohydrochlorin => Siroheme. Siroheme + 2 H+ <=> Fe2+ + Sirohydrochlorin (R02864, EC 4.99.1.4). Catalysed by uroporphyrin-III C-methyltransferase / precorrin-2 dehydrogenase / sirohydrochlorin ferrochelatase: cysG.

[Tetrahydrofolate biosynthesis, GTP => THF (module M00126, complete in this genome)]
1) GTP => Formamidopyrimidine nucleoside triphosphate. GTP + H2O <=> Formamidopyrimidine nucleoside triphosphate (R00428, EC 3.5.4.16). Catalysed by GTP cyclohydrolase IB: NE1163.
2) Formamidopyrimidine nucleoside triphosphate => 2,5-Diaminopyrimidine nucleoside triphosphate. Formamidopyrimidine nucleoside triphosphate + H2O <=> 2,5-Diaminopyrimidine nucleoside triphosphate + Formate (R05046, EC 3.5.4.16). Catalysed by GTP cyclohydrolase IB: NE1163.
3) 2,5-Diaminopyrimidine nucleoside triphosphate <=> 2,5-Diamino-6-(5'-triphosphoryl-3',4'-trihydroxy-2'-oxopentyl)-amino-4-oxopyrimidine (R05048, EC 3.5.4.16). Catalysed by GTP cyclohydrolase IB: NE1163.
4) 2,5-Diamino-6-(5'-triphosphoryl-3',4'-trihydroxy-2'-oxopentyl)-amino-4-oxopyrimidine => 7,8-Dihydroneopterin 3'-triphosphate. 7,8-Dihydroneopterin 3'-triphosphate + H2O <=> 2,5-Diamino-6-(5'-triphosphoryl-3',4'-trihydroxy-2'-oxopentyl)-amino-4-oxopyrimidine (R04639, EC 3.5.4.16). Catalysed by GTP cyclohydrolase IB: NE1163.
5) 7,8-Dihydroneopterin 3'-triphosphate => Dihydroneopterin phosphate. 7,8-Dihydroneopterin 3'-triphosphate + H2O <=> Dihydroneopterin phosphate + Diphosphate (R04638, EC 3.6.1.67). Catalysed by dihydroneopterin triphosphate diphosphatase: ntpA (NE2253).
6) Dihydroneopterin phosphate => 7,8-Dihydroneopterin. Reaction R04621. No gene is listed for this step.
7) 7,8-Dihydroneopterin => 6-(Hydroxymethyl)-7,8-dihydropterin. 7,8-Dihydroneopterin <=> Glycolaldehyde + 6-(Hydroxymethyl)-7,8-dihydropterin (R03504, EC 4.1.2.25). Catalysed by 7,8-dihydroneopterin aldolase/epimerase/oxygenase: NE0223.
8) 6-(Hydroxymethyl)-7,8-dihydropterin => 6-Hydroxymethyl-7,8-dihydropterin diphosphate. ATP + 6-(Hydroxymethyl)-7,8-dihydropterin <=> AMP + 6-Hydroxymethyl-7,8-dihydropterin diphosphate (R03503, EC 2.7.6.3). Catalysed by 2-amino-4-hydroxy-6-hydroxymethyldihydropteridine diphosphokinase: NE0070.
9) From the product of step 7: 6-(Hydroxymethyl)-7,8-dihydropterin => Dihydropteroate. 6-(Hydroxymethyl)-7,8-dihydropterin + 4-Aminobenzoate <=> Dihydropteroate + H2O (R03066, EC 2.5.1.15). Catalysed by dihydropteroate synthase: folP (NE0529).
10) From the product of step 8: 6-Hydroxymethyl-7,8-dihydropterin diphosphate => Dihydropteroate. 6-Hydroxymethyl-7,8-dihydropterin diphosphate + 4-Aminobenzoate <=> Diphosphate + Dihydropteroate (R03067, EC 2.5.1.15). Catalysed by dihydropteroate synthase: folP.
11) Dihydropteroate => Dihydrofolate. ATP + Dihydropteroate + L-Glutamate <=> ADP + Orthophosphate + Dihydrofolate (R02237, EC 6.3.2.12, 6.3.2.17). Catalysed by dihydrofolate synthase / folylpolyglutamate synthase: folC (NE0696).
12) Dihydrofolate <=> Tetrahydrofolate. Tetrahydrofolate + NAD+ <=> Dihydrofolate + NADH + H+ (R00936, EC 1.5.1.3). Catalysed by dihydrofolate reductase: dfrA (NE0567). Alternatively: Tetrahydrofolate + NADP+ <=> Dihydrofolate + NADPH + H+ (R00939, EC 1.5.1.3). Catalysed by dihydrofolate reductase: dfrA.

[Pyrimidine ribonucleotide biosynthesis, UMP => UDP/UTP,CDP/CTP (module M00052, complete in this genome)]
1) UMP <=> UDP. ATP + UMP <=> ADP + UDP (R00158, EC 2.7.4.22). Catalysed by uridylate kinase: pyrH (NE1716).
2) UDP <=> UTP. ATP + UDP <=> ADP + UTP (R00156, EC 2.7.4.6). Catalysed by nucleoside-diphosphate kinase: ndk (NE0144).
3) UTP => CTP. ATP + UTP + Ammonia <=> ADP + Orthophosphate + CTP (R00571, EC 6.3.4.2). Catalysed by CTP synthase: pyrG (NE1045). Alternatively: ATP + UTP + L-Glutamine + H2O <=> ADP + Orthophosphate + CTP + L-Glutamate (R00573, EC 6.3.4.2). Catalysed by CTP synthase: pyrG.
4) CTP <=> CDP. ATP + CDP <=> ADP + CTP (R00570, EC 2.7.4.6). Catalysed by nucleoside-diphosphate kinase: ndk.

[NAD biosynthesis, aspartate => quinolinate => NAD (module M00115, complete in this genome)]
1) L-Aspartate => Iminoaspartate. L-Aspartate + Oxygen <=> Iminoaspartate + Hydrogen peroxide (R00481, EC 1.4.3.16). Catalysed by L-aspartate oxidase: nadB1 (NE1892).
2) Iminoaspartate => Quinolinate. Quinolinate + 2 H2O + Orthophosphate <=> Iminoaspartate + Glycerone phosphate (R04292, EC 2.5.1.72). Catalysed by quinolinate synthase: nadA (NE0066).
3) Quinolinate => Nicotinate D-ribonucleotide. Nicotinate D-ribonucleotide + Diphosphate + CO2 <=> Quinolinate + 5-Phospho-alpha-D-ribose 1-diphosphate (R03348, EC 2.4.2.19). Catalysed by nicotinate-nucleotide pyrophosphorylase (carboxylating): nadC (NE2122).
4) Nicotinate D-ribonucleotide => Deamino-NAD+. ATP + Nicotinate D-ribonucleotide <=> Diphosphate + Deamino-NAD+ (R03005, EC 2.7.7.18). Catalysed by nicotinate-nucleotide adenylyltransferase: nadD (NE0359).
5) Deamino-NAD+ => NAD+. ATP + Deamino-NAD+ + L-Glutamine + H2O <=> AMP + Diphosphate + NAD+ + L-Glutamate (R00257, EC 6.3.5.1). Catalysed by NAD+ synthase (glutamine-hydrolysing): nadE (NE1896).

[Coenzyme A biosynthesis, pantothenate => CoA (module M00120, complete in this genome)]
1) Pantothenate => D-4'-Phosphopantothenate. ATP + Pantothenate <=> ADP + D-4'-Phosphopantothenate (R03018, EC 2.7.1.33). Catalysed by type III pantothenate kinase: birA (NE2459).
2) D-4'-Phosphopantothenate => (R)-4'-Phosphopantothenoyl-L-cysteine. CTP + D-4'-Phosphopantothenate + L-Cysteine <=> CMP + Diphosphate + (R)-4'-Phosphopantothenoyl-L-cysteine (R04231, EC 6.3.2.5). Catalysed by phosphopantothenoylcysteine decarboxylase / phosphopantothenate---cysteine ligase: dfp (NE1463).
3) (R)-4'-Phosphopantothenoyl-L-cysteine => Pantetheine 4'-phosphate. (R)-4'-Phosphopantothenoyl-L-cysteine <=> Pantetheine 4'-phosphate + CO2 (R03269, EC 4.1.1.36). Catalysed by phosphopantothenoylcysteine decarboxylase / phosphopantothenate---cysteine ligase: dfp.
4) Pantetheine 4'-phosphate => Dephospho-CoA. ATP + Pantetheine 4'-phosphate <=> Diphosphate + Dephospho-CoA (R03035, EC 2.7.7.3). Catalysed by pantetheine-phosphate adenylyltransferase: coaD (NE0968).
5) Dephospho-CoA => CoA. ATP + Dephospho-CoA <=> ADP + CoA (R00130, EC 2.7.1.24). Catalysed by dephospho-CoA kinase: NE0598.

[Biotin biosynthesis, pimeloyl-ACP/CoA => biotin (module M00123, complete in this genome)]
1) Pimeloyl-[acyl-carrier protein] => 8-Amino-7-oxononanoate. Pimeloyl-[acyl-carrier protein] + L-Alanine <=> 8-Amino-7-oxononanoate + Acyl-carrier protein + CO2 (R10124, EC 2.3.1.47). Catalysed by 8-amino-7-oxononanoate synthase: rkpG (NE1388), NE1655, bioF (NE2299).
2) New starting compound: Pimeloyl-CoA => 8-Amino-7-oxononanoate. Pimeloyl-CoA + L-Alanine <=> 8-Amino-7-oxononanoate + CoA + CO2 (R03210, EC 2.3.1.47). Catalysed by 8-amino-7-oxononanoate synthase: rkpG, NE1655, bioF.
3) 8-Amino-7-oxononanoate => 7,8-Diaminononanoate. S-Adenosyl-L-methionine + 8-Amino-7-oxononanoate <=> S-Adenosyl-4-methylthio-2-oxobutanoate + 7,8-Diaminononanoate (R03231, EC 2.6.1.62). Catalysed by adenosylmethionine---8-amino-7-oxononanoate aminotransferase: bioA (NE0026).
4) 7,8-Diaminononanoate => Dethiobiotin. ATP + 7,8-Diaminononanoate + CO2 <=> ADP + Orthophosphate + Dethiobiotin (R03182, EC 6.3.3.3). Catalysed by dethiobiotin synthetase: bioD (NE2296).
5) Dethiobiotin => Biotin. Dethiobiotin + Sulfur donor + 2 S-Adenosyl-L-methionine + 2 e- + 2 H+ <=> Biotin + 2 L-Methionine + 2 5'-Deoxyadenosine (R01078, EC 2.8.1.6). Catalysed by biotin synthase: bioB (NE2300).

[Adenine ribonucleotide biosynthesis, IMP => ADP,ATP (module M00049, complete in this genome)]
1) IMP => N6-(1,2-Dicarboxyethyl)-AMP. GTP + IMP + L-Aspartate <=> GDP + Orthophosphate + N6-(1,2-Dicarboxyethyl)-AMP (R01135, EC 6.3.4.4). Catalysed by adenylosuccinate synthase: purA (NE1281).
2) N6-(1,2-Dicarboxyethyl)-AMP => AMP. N6-(1,2-Dicarboxyethyl)-AMP <=> Fumarate + AMP (R01083, EC 4.3.2.2). Catalysed by adenylosuccinate lyase: NE1951.
3) AMP => ADP. ATP + AMP <=> 2 ADP (R00127, EC 2.7.4.3). Catalysed by adenylate kinase: adk (NE1933).
4) ADP => ATP. ATP + NDP <=> ADP + Nucleoside triphosphate (R00331, EC 2.7.4.6). Catalysed by nucleoside-diphosphate kinase: ndk.

[Lipoic acid biosynthesis, plants and bacteria, octanoyl-ACP => dihydrolipoyl-E2/H (module M00881, complete in this genome)]
1) Octanoyl-[acp] => [Lipoyl-carrier protein E2]-N6-octanoyl-L-lysine. Octanoyl-[acp] + Lipoyl-carrier protein E2 <=> [Lipoyl-carrier protein E2]-N6-octanoyl-L-lysine + Acyl-carrier protein (R12427, EC 2.3.1.181). Catalysed by lipoyl(octanoyl) transferase: lipB (NE1488).
2) [Lipoyl-carrier protein E2]-N6-octanoyl-L-lysine => Enzyme N6-(dihydrolipoyl)lysine. [Lipoyl-carrier protein E2]-N6-octanoyl-L-lysine + [Fe-S] cluster scaffold protein carrying a [4Fe-4S]2+ cluster + 2 S-Adenosyl-L-methionine + 2 Reduced [2Fe-2S] ferredoxin + 8 H+ <=> Enzyme N6-(dihydrolipoyl)lysine + [Fe-S] cluster scaffold protein + 2 Hydrogen sulfide + 4 Fe2+ + 2 L-Methionine + 2 5'-Deoxyadenosine + 2 Oxidized [2Fe-2S] ferredoxin (R12423, EC 2.8.1.8). Catalysed by lipoyl synthase: lipA (NE1489).
3) From the substrate of step 1: Octanoyl-[acp] => [Glycine cleavage system H]-N6-octanoyl-L-lysine. Octanoyl-[acp] + Glycine cleavage system H <=> [Glycine cleavage system H]-N6-octanoyl-L-lysine + Acyl-carrier protein (R12428, EC 2.3.1.181). Catalysed by lipoyl(octanoyl) transferase: lipB.
4) [Glycine cleavage system H]-N6-octanoyl-L-lysine => Dihydrolipoylprotein. [Glycine cleavage system H]-N6-octanoyl-L-lysine + [Fe-S] cluster scaffold protein carrying a [4Fe-4S]2+ cluster + 2 S-Adenosyl-L-methionine + 2 Reduced [2Fe-2S] ferredoxin + 8 H+ <=> Dihydrolipoylprotein + [Fe-S] cluster scaffold protein + 2 Hydrogen sulfide + 4 Fe2+ + 2 L-Methionine + 2 5'-Deoxyadenosine + 2 Oxidized [2Fe-2S] ferredoxin (R12424, EC 2.8.1.8). Catalysed by lipoyl synthase: lipA.

[Glutathione biosynthesis, glutamate => glutathione (module M00118, complete in this genome)]
1) L-Glutamate => gamma-L-Glutamyl-L-cysteine. ATP + L-Glutamate + L-Cysteine <=> ADP + Orthophosphate + gamma-L-Glutamyl-L-cysteine (R00894, EC 6.3.2.2). Catalysed by glutamate---cysteine ligase: NE1294.
2) gamma-L-Glutamyl-L-cysteine => Glutathione. ATP + gamma-L-Glutamyl-L-cysteine + Glycine <=> ADP + Orthophosphate + Glutathione (R00497, EC 6.3.2.3). Catalysed by glutathione synthase: gshB (NE1295).

[Riboflavin biosynthesis, plants and bacteria, GTP => riboflavin/FMN/FAD (module M00125, partly present)]
1) GTP => 2,5-Diamino-6-(5-phospho-D-ribosylamino)pyrimidin-4(3H)-one. GTP + 4 H2O <=> Formate + 2,5-Diamino-6-(5-phospho-D-ribosylamino)pyrimidin-4(3H)-one + 2 Orthophosphate (R00425, EC 3.5.4.25). Catalysed by 3,4-dihydroxy 2-butanone 4-phosphate synthase / GTP cyclohydrolase II: ribAB (NE2556).
2) 2,5-Diamino-6-(5-phospho-D-ribosylamino)pyrimidin-4(3H)-one => 5-Amino-6-(5'-phosphoribosylamino)uracil. 2,5-Diamino-6-(5-phospho-D-ribosylamino)pyrimidin-4(3H)-one + H2O <=> 5-Amino-6-(5'-phosphoribosylamino)uracil + Ammonia (R03459, EC 3.5.4.26). Catalysed by diaminohydroxyphosphoribosylaminopyrimidine deaminase / 5-amino-6-(5-phosphoribosylamino)uracil reductase: ribD (NE0793).
3) 5-Amino-6-(5'-phosphoribosylamino)uracil => 5-Amino-6-(5'-phospho-D-ribitylamino)uracil. 5-Amino-6-(5'-phospho-D-ribitylamino)uracil + NADP+ <=> 5-Amino-6-(5'-phosphoribosylamino)uracil + NADPH + H+ (R03458, EC 1.1.1.193). Catalysed by diaminohydroxyphosphoribosylaminopyrimidine deaminase / 5-amino-6-(5-phosphoribosylamino)uracil reductase: ribD.
4) 5-Amino-6-(5'-phospho-D-ribitylamino)uracil => 5-Amino-6-(1-D-ribitylamino)uracil. Reaction R07280. No gene is listed for this step.
5) New starting compound: D-Ribulose 5-phosphate => L-3,4-Dihydroxybutan-2-one 4-phosphate. D-Ribulose 5-phosphate <=> L-3,4-Dihydroxybutan-2-one 4-phosphate + Formate (R07281, EC 4.1.99.12). Catalysed by 3,4-dihydroxy 2-butanone 4-phosphate synthase / GTP cyclohydrolase II: ribAB.
6) 5-Amino-6-(1-D-ribitylamino)uracil + L-3,4-Dihydroxybutan-2-one 4-phosphate => 6,7-Dimethyl-8-(D-ribityl)lumazine. 5-Amino-6-(1-D-ribitylamino)uracil + L-3,4-Dihydroxybutan-2-one 4-phosphate <=> 6,7-Dimethyl-8-(D-ribityl)lumazine + 2 H2O + Orthophosphate (R04457, EC 2.5.1.78). Catalysed by 6,7-dimethyl-8-ribityllumazine synthase: ribH (NE2557).
7) 6,7-Dimethyl-8-(D-ribityl)lumazine => Riboflavin. 2 6,7-Dimethyl-8-(D-ribityl)lumazine <=> Riboflavin + 5-Amino-6-(1-D-ribitylamino)uracil (R00066, EC 2.5.1.9). Catalysed by riboflavin synthase: NE2555.
8) Riboflavin => FMN. ATP + Riboflavin <=> ADP + FMN (R00549, EC 2.7.1.26). Catalysed by riboflavin kinase / FMN adenylyltransferase: ribF (NE1150).
9) FMN => FAD. ATP + FMN <=> Diphosphate + FAD (R00161, EC 2.7.7.2). Catalysed by riboflavin kinase / FMN adenylyltransferase: ribF.

[De novo pyrimidine biosynthesis, glutamine (+ PRPP) => UMP (module M00051, partly present)]
1) L-Glutamine => Carbamoyl phosphate. 2 ATP + L-Glutamine + HCO3- + H2O <=> 2 ADP + Orthophosphate + L-Glutamate + Carbamoyl phosphate (R00575, EC 6.3.5.5). Catalysed by carbamoyl-phosphate synthase large subunit: carB (NE1661); carbamoyl-phosphate synthase small subunit: carA (NE1662).
2) Carbamoyl phosphate => N-Carbamoyl-L-aspartate. Carbamoyl phosphate + L-Aspartate <=> Orthophosphate + N-Carbamoyl-L-aspartate (R01397, EC 2.1.3.2). Catalysed by aspartate carbamoyltransferase catalytic subunit: pyrB (NE1665).
3) N-Carbamoyl-L-aspartate => (S)-Dihydroorotate. (S)-Dihydroorotate + H2O <=> N-Carbamoyl-L-aspartate (R01993, EC 3.5.2.3). Catalysed by dihydroorotase: pyrC (NE0727), pyrX (NE1664).
4) (S)-Dihydroorotate => Orotate. (S)-Dihydroorotate + Quinone <=> Orotate + Hydroquinone (R01868, EC 1.3.5.2). Catalysed by dihydroorotate dehydrogenase: pyrD (NE2221).
5) Orotate + 5-Phospho-alpha-D-ribose 1-diphosphate => Orotidine 5'-phosphate. Orotidine 5'-phosphate + Diphosphate <=> Orotate + 5-Phospho-alpha-D-ribose 1-diphosphate (R01870, EC 2.4.2.10). Catalysed by orotate phosphoribosyltransferase: pyrE (NE1734).
6) Orotidine 5'-phosphate => UMP. Orotidine 5'-phosphate <=> UMP + CO2 (R00965, EC 4.1.1.23). Catalysed by orotidine-5'-phosphate decarboxylase: pyrF (NE1959).

[Thiamine biosynthesis, prokaryotes, AIR (+ DXP/glycine) => TMP/TPP (module M00895, partly present)]
1) Sulfur-carrier protein => Adenylyl-[sulfur-carrier protein]. Reaction R07459. No gene is listed for this step.
2) Adenylyl-[sulfur-carrier protein] => Thiocarboxy-[sulfur-carrier protein]. Reaction R07461. No gene is listed for this step.
3) New starting compound: Glycine => Iminoglycine. Glycine + Oxygen <=> Iminoglycine + Hydrogen peroxide (R07463, EC 1.4.3.19). Catalysed by glycine oxidase: NE0650.
4) 1-Deoxy-D-xylulose 5-phosphate + Iminoglycine + Thiocarboxy-[sulfur-carrier protein] => 2-[(2R,5Z)-2-Carboxy-4-methylthiazol-5(2H)-ylidene]ethyl phosphate. 1-Deoxy-D-xylulose 5-phosphate + Iminoglycine + Thiocarboxy-[sulfur-carrier protein] <=> 2-[(2R,5Z)-2-Carboxy-4-methylthiazol-5(2H)-ylidene]ethyl phosphate + Sulfur-carrier protein + 2 H2O (R10247, EC 2.8.1.10). Catalysed by thiazole synthase: thiG (NE0284).
5) 2-[(2R,5Z)-2-Carboxy-4-methylthiazol-5(2H)-ylidene]ethyl phosphate => 2-(2-Carboxy-4-methylthiazol-5-yl)ethyl phosphate. Reaction R09977. No gene is listed for this step.
6) New starting compound: Aminoimidazole ribotide => 4-Amino-2-methyl-5-(phosphooxymethyl)pyrimidine. Aminoimidazole ribotide + S-Adenosyl-L-methionine <=> 4-Amino-2-methyl-5-(phosphooxymethyl)pyrimidine + 5'-Deoxyadenosine + L-Methionine + Formate + CO (R03472, EC 4.1.99.17). Catalysed by phosphomethylpyrimidine synthase: thiC (NE0038).
7) 4-Amino-2-methyl-5-(phosphooxymethyl)pyrimidine => 4-Amino-5-hydroxymethyl-2-methylpyrimidine diphosphate. ATP + 4-Amino-2-methyl-5-(phosphooxymethyl)pyrimidine <=> ADP + 4-Amino-5-hydroxymethyl-2-methylpyrimidine diphosphate (R04509, EC 2.7.4.7). Catalysed by hydroxymethylpyrimidine/phosphomethylpyrimidine kinase: thiD (NE1425).
8) 4-Amino-5-hydroxymethyl-2-methylpyrimidine diphosphate + 2-(2-Carboxy-4-methylthiazol-5-yl)ethyl phosphate => Thiamin monophosphate. 4-Amino-5-hydroxymethyl-2-methylpyrimidine diphosphate + 2-(2-Carboxy-4-methylthiazol-5-yl)ethyl phosphate <=> Thiamin monophosphate + Diphosphate + CO2 (R10712, EC 2.5.1.3). Catalysed by thiamine-phosphate pyrophosphorylase: NE1424.
9) Thiamin monophosphate => Thiamin diphosphate. ATP + Thiamin monophosphate <=> ADP + Thiamin diphosphate (R00617, EC 2.7.4.16). Catalysed by thiamine-monophosphate kinase: thiL (NE2559).

[Pyridoxal phosphate biosynthesis, erythrose-4P => pyridoxal-P (module M00124, partly present)]
1) D-Erythrose 4-phosphate <=> 4-Phospho-D-erythronate. Reaction R01825. No gene is listed for this step.
2) 4-Phospho-D-erythronate <=> 2-Oxo-3-hydroxy-4-phosphobutanoate. Reaction R04210. No gene is listed for this step.
3) 2-Oxo-3-hydroxy-4-phosphobutanoate <=> O-Phospho-4-hydroxy-L-threonine. O-Phospho-4-hydroxy-L-threonine + 2-Oxoglutarate <=> 2-Oxo-3-hydroxy-4-phosphobutanoate + L-Glutamate (R05085, EC 2.6.1.52). Catalysed by phosphoserine aminotransferase: serC (NE0333).
4) O-Phospho-4-hydroxy-L-threonine => 2-Amino-3-oxo-4-phosphonooxybutyrate. O-Phospho-4-hydroxy-L-threonine + NAD+ <=> 2-Amino-3-oxo-4-phosphonooxybutyrate + NADH + H+ (R05681, EC 1.1.1.262). Catalysed by 4-hydroxythreonine-4-phosphate dehydrogenase: pdxA (NE0883).
5) 2-Amino-3-oxo-4-phosphonooxybutyrate => 3-Amino-2-oxopropyl phosphate. 2-Amino-3-oxo-4-phosphonooxybutyrate <=> 3-Amino-2-oxopropyl phosphate + CO2 (R07406, EC 1.1.1.262). Catalysed by 4-hydroxythreonine-4-phosphate dehydrogenase: pdxA.
6) 3-Amino-2-oxopropyl phosphate => Pyridoxine phosphate. 3-Amino-2-oxopropyl phosphate + 1-Deoxy-D-xylulose 5-phosphate <=> Pyridoxine phosphate + Orthophosphate + 2 H2O (R05838, EC 2.6.99.2). Catalysed by pyridoxine 5-phosphate synthase: pdxJ (NE2322).
7) Pyridoxine phosphate => Pyridoxal phosphate. Reaction R00278. No gene is listed for this step.

[C1-unit interconversion, prokaryotes (module M00140, partly present)]
1) Tetrahydrofolate => 5,10-Methylenetetrahydrofolate. 5,10-Methylenetetrahydrofolate + Glycine + H2O <=> Tetrahydrofolate + L-Serine (R00945, EC 2.1.2.1). Catalysed by glycine hydroxymethyltransferase: glyA (NE1433).
2) 5,10-Methylenetetrahydrofolate <=> 5,10-Methenyltetrahydrofolate. 5,10-Methylenetetrahydrofolate + NADP+ <=> 5,10-Methenyltetrahydrofolate + NADPH (R01220, EC 1.5.1.5). Catalysed by methylenetetrahydrofolate dehydrogenase (NADP+) / methenyltetrahydrofolate cyclohydrolase: folD (NE0362).
3) 5,10-Methenyltetrahydrofolate <=> 10-Formyltetrahydrofolate. 5,10-Methenyltetrahydrofolate + H2O <=> 10-Formyltetrahydrofolate + H+ (R01655, EC 3.5.4.9). Catalysed by methylenetetrahydrofolate dehydrogenase (NADP+) / methenyltetrahydrofolate cyclohydrolase: folD.
4) 10-Formyltetrahydrofolate => Tetrahydrofolate. Reaction R00943. No gene is listed for this step.

[Pantothenate biosynthesis, valine/L-aspartate => pantothenate (module M00119, partly present)]
1) L-Valine <=> 3-Methyl-2-oxobutanoic acid. L-Valine + 2-Oxoglutarate <=> 3-Methyl-2-oxobutanoic acid + L-Glutamate (R01214, EC 2.6.1.42). Catalysed by branched-chain amino acid aminotransferase: ilvE (NE1893).
2) 3-Methyl-2-oxobutanoic acid => 2-Dehydropantoate. 5,10-Methylenetetrahydrofolate + 3-Methyl-2-oxobutanoic acid + H2O <=> Tetrahydrofolate + 2-Dehydropantoate (R01226, EC 2.1.2.11). Catalysed by 3-methyl-2-oxobutanoate hydroxymethyltransferase: panB (NE0072).
3) 2-Dehydropantoate => (R)-Pantoate. Reaction R02472. No gene is listed for this step.
4) New starting compound: L-Aspartate => beta-Alanine. Reaction R00489. No gene is listed for this step.
5) (R)-Pantoate + beta-Alanine => Pantothenate. ATP + (R)-Pantoate + beta-Alanine <=> AMP + Diphosphate + Pantothenate (R02473, EC 6.3.2.1). Catalysed by pantoate--beta-alanine ligase: panC (NE0073).

[Further reactions]
- 1,4-Dihydroxy-2-naphthoyl-CoA => 1,4-Dihydroxy-2-naphthoate. 1,4-Dihydroxy-2-naphthoyl-CoA + H2O <=> 1,4-Dihydroxy-2-naphthoate + CoA (R07262, EC 3.1.2.28). Catalysed by 1,4-dihydroxy-2-naphthoyl-CoA hydrolase: NE0832.
- Hydrogenobyrinate a,c diamide => Cob(II)yrinate a,c diamide. Hydrogenobyrinate a,c diamide + Cobalt ion + ATP + H2O <=> Cob(II)yrinate a,c diamide + Orthophosphate + ADP + H+ (R05227, EC 6.6.1.2). Catalysed by cobaltochelatase CobN: NE0757.
- Demethylmenaquinol => Menaquinol. Demethylmenaquinol + S-Adenosyl-L-methionine <=> Menaquinol + S-Adenosyl-L-homocysteine (R09736, EC 2.1.1.163). Catalysed by demethylmenaquinone methyltransferase / 2-methoxy-6-polyprenyl-1,4-benzoquinol methylase: UbiE.
- Cob(II)yrinate a,c diamide => Adenosyl cobyrinate a,c diamide. 2 ATP + 2 Cob(II)yrinate a,c diamide + [Reduced NADPH---hemoprotein reductase] <=> 2 Triphosphate + 2 Adenosyl cobyrinate a,c diamide + [Oxidized NADPH---hemoprotein reductase] (R12184, EC 2.5.1.17). Catalysed by cob(I)alamin adenosyltransferase: cobO (NE0634).
- Coproporphyrin III => Fe-coproporphyrin III. Fe-coproporphyrin III + 2 H+ <=> Coproporphyrin III + Fe2+ (R11329, EC 4.99.1.9). Catalysed by protoporphyrin/coproporphyrin ferrochelatase: hemH.
- D-Glucose 1-phosphate => UDP-glucose. UTP + D-Glucose 1-phosphate <=> Diphosphate + UDP-glucose (R00289, EC 2.7.7.9). Catalysed by UTP--glucose-1-phosphate uridylyltransferase: galU1 (NE1382).
- UDP-glucose => UDP-glucuronate. UDP-glucose + H2O + 2 NAD+ <=> UDP-glucuronate + 2 NADH + 2 H+ (R00286, EC 1.1.1.22). Catalysed by UDPglucose 6-dehydrogenase: udg (NE1343).
- 8-Amino-7-(carboxyamino)nonanoate => Dethiobiotin. 8-Amino-7-(carboxyamino)nonanoate + ATP <=> Dethiobiotin + ADP + Orthophosphate (R12934, EC 6.3.3.3). Catalysed by dethiobiotin synthetase: bioD.
- Heme => Heme O. Heme + H2O + trans,trans-Farnesyl diphosphate <=> Heme O + Diphosphate (R07411, EC 2.5.1.141). Catalysed by heme o synthase: ctaB (NE1010).
- Heme O => Heme A. Heme O + H2O + 2 Acceptor <=> Heme A + 2 Reduced acceptor (R07412, EC 1.17.99.9). Catalysed by heme a synthase: NE0431.
- GTP => 7,8-Dihydroneopterin 3'-triphosphate. GTP + H2O <=> 7,8-Dihydroneopterin 3'-triphosphate + Formate (R00424, EC 3.5.4.16). Catalysed by GTP cyclohydrolase IB: NE1163.
- 7,8-Dihydroneopterin 3'-triphosphate => 6-Pyruvoyltetrahydropterin. 7,8-Dihydroneopterin 3'-triphosphate <=> 6-Pyruvoyltetrahydropterin + Triphosphate (R04286, EC 4.2.3.12). Catalysed by 6-pyruvoyltetrahydropterin/6-carboxytetrahydropterin synthase: NE1517.
- 4-Methyl-5-(2-phosphooxyethyl)thiazole + 4-Amino-5-hydroxymethyl-2-methylpyrimidine diphosphate => Thiamin monophosphate. 4-Amino-5-hydroxymethyl-2-methylpyrimidine diphosphate + 4-Methyl-5-(2-phosphooxyethyl)thiazole <=> Diphosphate + Thiamin monophosphate (R03223, EC 2.5.1.3). Catalysed by thiamine-phosphate pyrophosphorylase: NE1424.
- NAD+ => NADP+. ATP + NAD+ <=> ADP + NADP+ (R00104, EC 2.7.1.23). Catalysed by NAD+ kinase: NE1478.
- Dihydrofolate <=> Folate. Dihydrofolate + NAD+ <=> Folate + NADH + H+ (R02235, EC 1.5.1.3). Catalysed by dihydrofolate reductase: dfrA.
- Folate => Tetrahydrofolate. Tetrahydrofolate + 2 NAD+ <=> Folate + 2 NADH + 2 H+ (R00937, EC 1.5.1.3). Catalysed by dihydrofolate reductase: dfrA.
- Tetrahydrofolate <=> THF-L-glutamate. ATP + Tetrahydrofolate + L-Glutamate <=> ADP + Orthophosphate + THF-L-glutamate (R00942, EC 6.3.2.17). Catalysed by dihydrofolate synthase / folylpolyglutamate synthase: folC.
- Folate => Tetrahydrofolate. Tetrahydrofolate + 2 NADP+ <=> Folate + 2 NADPH + 2 H+ (R00940, EC 1.5.1.3). Catalysed by dihydrofolate reductase: dfrA.
- Dihydrofolate <=> Folate. Dihydrofolate + NADP+ <=> Folate + NADPH + H+ (R02236, EC 1.5.1.3). Catalysed by dihydrofolate reductase: dfrA.
- UDP-glucuronate <=> UDP-D-galacturonate (R01385, EC 5.1.3.6). Catalysed by UDP-glucuronate 4-epimerase: NE2277.
- 4-Amino-5-hydroxymethyl-2-methylpyrimidine => 4-Amino-2-methyl-5-(phosphooxymethyl)pyrimidine. ATP + 4-Amino-5-hydroxymethyl-2-methylpyrimidine <=> ADP + 4-Amino-2-methyl-5-(phosphooxymethyl)pyrimidine (R03471, EC 2.7.1.49). Catalysed by hydroxymethylpyrimidine/phosphomethylpyrimidine kinase: thiD.
- Enzyme N6-(dihydrolipoyl)lysine <=> Enzyme N6-(lipoyl)lysine. Enzyme N6-(dihydrolipoyl)lysine + NAD+ <=> Enzyme N6-(lipoyl)lysine + NADH + H+ (R07618, EC 1.8.1.4). Catalysed by dihydrolipoyl dehydrogenase: NE0774, NE2157, lpdA3 (NE2319).
- L-Methionine => S-Adenosyl-L-methionine. Orthophosphate + Diphosphate + S-Adenosyl-L-methionine <=> ATP + L-Methionine + H2O (R00177, EC 2.5.1.6). Catalysed by S-adenosylmethionine synthetase: metK (NE0659).
- Cob(I)alamin => Cobamide coenzyme. ATP + Cob(I)alamin <=> Triphosphate + Cobamide coenzyme (R01492, EC 2.5.1.17). Catalysed by cob(I)alamin adenosyltransferase: cobO.
- Biopterin => Tetrahydrobiopterin. Tetrahydrobiopterin + 2 NADP+ <=> Biopterin + 2 NADPH + 2 H+ (R01812, EC 1.5.1.33). Catalysed by pteridine reductase: NE1165.
- L-Cysteine => [Enzyme]-S-sulfanylcysteine. [Enzyme]-cysteine + L-Cysteine <=> [Enzyme]-S-sulfanylcysteine + L-Alanine (R07460, EC 2.8.1.7). Catalysed by cysteine desulfurase: NE0174.
- Biopterin => 7,8-Dihydrobiopterin. 7,8-Dihydrobiopterin + NADP+ <=> Biopterin + NADPH + H+ (R12644, EC 1.5.1.33). Catalysed by pteridine reductase: NE1165.
- 7,8-Dihydrobiopterin => Tetrahydrobiopterin. Tetrahydrobiopterin + NADP+ <=> 7,8-Dihydrobiopterin + NADPH + H+ (R11765, EC 1.5.1.3, 1.5.1.33). Catalysed by dihydrofolate reductase: dfrA; pteridine reductase: NE1165.
- THF-polyglutamate <=> THF-polyglutamate. ATP + THF-polyglutamate(n) + L-Glutamate <=> ADP + Orthophosphate + THF-polyglutamate(n+1) (R04241, EC 6.3.2.17). Catalysed by dihydrofolate synthase / folylpolyglutamate synthase: folC.

[Modules complete in this genome]
- Tetrahydrofolate biosynthesis, GTP => THF (M00126)
- Adenine ribonucleotide biosynthesis, IMP => ADP,ATP (M00049)
- Pyrimidine ribonucleotide biosynthesis, UMP => UDP/UTP,CDP/CTP (M00052)
- NAD biosynthesis, aspartate => quinolinate => NAD (M00115)
- Ubiquinone biosynthesis, prokaryotes, chorismate (+ polyprenyl-PP) => ubiquinol (M00117)
- Glutathione biosynthesis, glutamate => glutathione (M00118)
- Coenzyme A biosynthesis, pantothenate => CoA (M00120)
- Heme biosynthesis, plants and bacteria, glutamate => heme (M00121)
- Biotin biosynthesis, pimeloyl-ACP/CoA => biotin (M00123)
- Pimeloyl-ACP biosynthesis, BioC-BioH pathway, malonyl-ACP => pimeloyl-ACP (M00572)
- Siroheme biosynthesis, glutamyl-tRNA => siroheme (M00846)
- Lipoic acid biosynthesis, plants and bacteria, octanoyl-ACP => dihydrolipoyl-E2/H (M00881)
